A KEGG organism pathway
Organism: Burkholderia dolosa (Prokaryotes > Bacteria > Betaproteobacteria > Burkholderia)
Genes are placed on KEGG's reference pathway by orthology. The organism may not use every step.

Reaction sequence 1
Step 1: Pyruvate => (S)-2-Acetolactate. (S)-2-Acetolactate + CO2 <=> 2 Pyruvate (R00226, EC 2.2.1.6). Catalysed by acetolactate synthase I/II/III large subunit: AK34_2948, AK34_3788, AK34_4629, ilvB (AK34_845); acetolactate synthase I/III small subunit: ilvN (AK34_846).
Step 2: (S)-2-Acetolactate <=> 3-Hydroxy-3-methyl-2-oxobutanoic acid (R05071, EC 1.1.1.86). Catalysed by ketol-acid reductoisomerase: ilvC (AK34_847).
Step 3: 3-Hydroxy-3-methyl-2-oxobutanoic acid => (R)-2,3-Dihydroxy-3-methylbutanoate. (R)-2,3-Dihydroxy-3-methylbutanoate + NADP+ <=> 3-Hydroxy-3-methyl-2-oxobutanoic acid + NADPH + H+ (R04440, EC 1.1.1.86). Catalysed by ketol-acid reductoisomerase: ilvC.
Alternative to steps 2-3: (S)-2-Acetolactate => (R)-2,3-Dihydroxy-3-methylbutanoate. (R)-2,3-Dihydroxy-3-methylbutanoate + NADP+ <=> (S)-2-Acetolactate + NADPH + H+ (R04439, EC 1.1.1.86). Catalysed by ketol-acid reductoisomerase: ilvC.
Step 4: (R)-2,3-Dihydroxy-3-methylbutanoate => 3-Methyl-2-oxobutanoic acid. (R)-2,3-Dihydroxy-3-methylbutanoate <=> 3-Methyl-2-oxobutanoic acid + H2O (R04441, EC 4.2.1.9). Catalysed by dihydroxy-acid dehydratase: AK34_1132, ilvD (AK34_4218), ilvD (AK34_617).
Step 5: 3-Methyl-2-oxobutanoic acid <=> L-Valine. L-Valine + 2-Oxoglutarate <=> 3-Methyl-2-oxobutanoic acid + L-Glutamate (R01214, EC 2.6.1.42). Catalysed by branched-chain amino acid aminotransferase: ilvE (AK34_459).
Step 6: New starting compound: 2-Oxobutanoate => (S)-2-Aceto-2-hydroxybutanoate. Pyruvate + 2-Oxobutanoate <=> (S)-2-Aceto-2-hydroxybutanoate + CO2 (R08648, EC 2.2.1.6). Catalysed by acetolactate synthase I/II/III large subunit: AK34_2948, AK34_3788, AK34_4629, ilvB; acetolactate synthase I/III small subunit: ilvN.
Step 7: (S)-2-Aceto-2-hydroxybutanoate <=> (R)-3-Hydroxy-3-methyl-2-oxopentanoate (R05069, EC 1.1.1.86). Catalysed by ketol-acid reductoisomerase: ilvC.
Step 8: (R)-3-Hydroxy-3-methyl-2-oxopentanoate => (R)-2,3-Dihydroxy-3-methylpentanoate. (R)-2,3-Dihydroxy-3-methylpentanoate + NADP+ <=> (R)-3-Hydroxy-3-methyl-2-oxopentanoate + NADPH + H+ (R05068, EC 1.1.1.86). Catalysed by ketol-acid reductoisomerase: ilvC.
Step 9: (R)-2,3-Dihydroxy-3-methylpentanoate => (S)-3-Methyl-2-oxopentanoic acid. (R)-2,3-Dihydroxy-3-methylpentanoate <=> (S)-3-Methyl-2-oxopentanoic acid + H2O (R05070, EC 4.2.1.9). Catalysed by dihydroxy-acid dehydratase: AK34_1132, ilvD.
Step 10: (S)-3-Methyl-2-oxopentanoic acid <=> L-Isoleucine. L-Isoleucine + 2-Oxoglutarate <=> (S)-3-Methyl-2-oxopentanoic acid + L-Glutamate (R02199, EC 2.6.1.42). Catalysed by branched-chain amino acid aminotransferase: ilvE.

Reaction sequence 2
Step 1: Oxaloacetate + Acetyl-CoA => Citrate. Citrate + CoA <=> Acetyl-CoA + H2O + Oxaloacetate (R00351, EC 2.3.3.1, 2.3.3.5). Catalysed by citrate synthase: gltA (AK34_4483), AK34_547; 2-methylcitrate synthase: AK34_3199.
Step 2: Citrate => Isocitrate. Citrate <=> cis-Aconitate + H2O (R01325, EC 4.2.1.3). Catalysed by aconitate hydratase 2 / 2-methylisocitrate dehydratase: acnB (AK34_5258); aconitate hydratase A / 2-methylisocitrate dehydratase: acnA (AK34_4494). Then: Isocitrate <=> cis-Aconitate + H2O (R01900, EC 4.2.1.3). Catalysed by aconitate hydratase 2 / 2-methylisocitrate dehydratase: acnB; aconitate hydratase A / 2-methylisocitrate dehydratase: acnA. Alternatively: Citrate <=> Isocitrate (R01324, EC 4.2.1.3). Catalysed by aconitate hydratase 2 / 2-methylisocitrate dehydratase: acnB; aconitate hydratase A / 2-methylisocitrate dehydratase: acnA.
Step 3: Isocitrate => 2-Oxoglutarate. Isocitrate + NADP+ <=> Oxalosuccinate + NADPH + H+ (R01899, EC 1.1.1.42). Catalysed by isocitrate dehydrogenase: icd (AK34_557), AK34_558. Then: Oxalosuccinate <=> 2-Oxoglutarate + CO2 (R00268, EC 1.1.1.42). Catalysed by isocitrate dehydrogenase: icd, AK34_558. Alternatively: Isocitrate + NADP+ <=> 2-Oxoglutarate + CO2 + NADPH + H+ (R00267, EC 1.1.1.42). Catalysed by isocitrate dehydrogenase: icd, AK34_558.

Reaction sequence 3
Step 1: L-Glutamate => N-Acetyl-L-glutamate. Acetyl-CoA + L-Glutamate <=> CoA + N-Acetyl-L-glutamate (R00259, EC 2.3.1.1). Catalysed by glutamate N-acetyltransferase / amino-acid N-acetyltransferase: argJ (AK34_2573); amino-acid N-acetyltransferase: argA (AK34_951).
Step 2: N-Acetyl-L-glutamate => N-Acetyl-L-glutamate 5-phosphate. ATP + N-Acetyl-L-glutamate <=> ADP + N-Acetyl-L-glutamate 5-phosphate (R02649, EC 2.7.2.8). Catalysed by acetylglutamate kinase: argB (AK34_15).
Step 3: N-Acetyl-L-glutamate 5-phosphate => N-Acetyl-L-glutamate 5-semialdehyde. N-Acetyl-L-glutamate 5-semialdehyde + Orthophosphate + NADP+ <=> N-Acetyl-L-glutamate 5-phosphate + NADPH + H+ (R03443, EC 1.2.1.38). Catalysed by N-acetyl-gamma-glutamyl-phosphate reductase: argC (AK34_2841), argC (AK34_5203).
Step 4: N-Acetyl-L-glutamate 5-semialdehyde => N-Acetylornithine. N-Acetylornithine + 2-Oxoglutarate <=> N-Acetyl-L-glutamate 5-semialdehyde + L-Glutamate (R02283, EC 2.6.1.11). Catalysed by acetylornithine/N-succinyldiaminopimelate aminotransferase: argD (AK34_588).
Step 5: N-Acetylornithine => L-Ornithine. N-Acetylornithine + H2O <=> Acetate + L-Ornithine (R00669, EC 3.5.1.16). Catalysed by acetylornithine deacetylase: argE (AK34_1176), argE (AK34_5250). Alternatively: N-Acetylornithine + L-Glutamate <=> L-Ornithine + N-Acetyl-L-glutamate (R02282, EC 2.3.1.35). Catalysed by glutamate N-acetyltransferase / amino-acid N-acetyltransferase: argJ.

Reaction sequence 4
Step 1: 3-Methyl-2-oxobutanoic acid + Acetyl-CoA => alpha-Isopropylmalate. alpha-Isopropylmalate + CoA <=> Acetyl-CoA + 3-Methyl-2-oxobutanoic acid + H2O (R01213, EC 2.3.3.13). Catalysed by 2-isopropylmalate synthase: leuA (AK34_291), leuA (AK34_850).
Step 2: alpha-Isopropylmalate => (2R,3S)-3-Isopropylmalate. alpha-Isopropylmalate <=> 2-Isopropylmaleate + H2O (R03968, EC 4.2.1.33). Catalysed by 3-isopropylmalate/(R)-2-methylmalate dehydratase large subunit: leuC (AK34_3501), leuC (AK34_4477); 3-isopropylmalate/(R)-2-methylmalate dehydratase small subunit: leuD (AK34_3502), leuD (AK34_4476). Then: (2R,3S)-3-Isopropylmalate <=> 2-Isopropylmaleate + H2O (R04001, EC 4.2.1.33). Catalysed by 3-isopropylmalate/(R)-2-methylmalate dehydratase large subunit: leuC; 3-isopropylmalate/(R)-2-methylmalate dehydratase small subunit: leuD.
Step 3: (2R,3S)-3-Isopropylmalate => 4-Methyl-2-oxopentanoate. (2R,3S)-3-Isopropylmalate + NAD+ <=> (2S)-2-Isopropyl-3-oxosuccinate + NADH + H+ (R04426, EC 1.1.1.85). Catalysed by 3-isopropylmalate dehydrogenase: leuB (AK34_4475). Then: 4-Methyl-2-oxopentanoate + CO2 <=> (2S)-2-Isopropyl-3-oxosuccinate (R01652). Non-enzymatic.

Reaction sequence 5 (genes listed for only part of it)
Step 1: Pyruvate => (R)-2-Methylmalate. Reaction R07399. No gene is listed for this step.
Step 2: (R)-2-Methylmalate => 2-Methylmaleate. (R)-2-Methylmalate <=> 2-Methylmaleate + H2O (R03896, EC 4.2.1.35). Catalysed by 3-isopropylmalate/(R)-2-methylmalate dehydratase large subunit: leuC; 3-isopropylmalate/(R)-2-methylmalate dehydratase small subunit: leuD.
Step 3: 2-Methylmaleate => D-erythro-3-Methylmalate. 2-Methylmaleate + H2O <=> D-erythro-3-Methylmalate (R03898, EC 4.2.1.35). Catalysed by 3-isopropylmalate/(R)-2-methylmalate dehydratase large subunit: leuC; 3-isopropylmalate/(R)-2-methylmalate dehydratase small subunit: leuD.
Step 4: D-erythro-3-Methylmalate => 2-Oxobutanoate. 2-Oxobutanoate + CO2 + NADH + H+ <=> D-erythro-3-Methylmalate + NAD+ (R00994, EC 1.1.1.85). Catalysed by 3-isopropylmalate dehydrogenase: leuB.

Further reactions
L-Aspartate => 4-Phospho-L-aspartate. ATP + L-Aspartate <=> ADP + 4-Phospho-L-aspartate (R00480, EC 2.7.2.4). Catalysed by aspartate kinase: AK34_1030.
4-Phospho-L-aspartate => L-Aspartate 4-semialdehyde. L-Aspartate 4-semialdehyde + Orthophosphate + NADP+ <=> 4-Phospho-L-aspartate + NADPH + H+ (R02291, EC 1.2.1.11). Catalysed by aspartate-semialdehyde dehydrogenase: asd (AK34_4474).
2-Oxoglutarate <=> L-Glutamate. L-Alanine + 2-Oxoglutarate <=> Pyruvate + L-Glutamate (R00258, EC 2.6.1.2). Catalysed by alanine-synthesizing transaminase: AK34_1269.
2-Oxoglutarate => Succinyl-CoA. 2-Oxoglutarate + CoA + NAD+ <=> Succinyl-CoA + CO2 + NADH + H+ (R08549, EC 1.2.1.105). Catalysed by 2-oxoglutarate dehydrogenase E1 component: sucA (AK34_1662); dihydrolipoyl dehydrogenase: lpdA (AK34_1660), lpdA (AK34_972); 2-oxoglutarate dehydrogenase E2 component (dihydrolipoamide succinyltransferase): sucB (AK34_1661).
2-Oxoadipate => Glutaryl-CoA. 2-Oxoadipate + CoA + NAD+ <=> Glutaryl-CoA + CO2 + NADH + H+ (R01933, EC 1.2.1.-). Catalysed by dihydrolipoyl dehydrogenase: lpdA; 2-oxoglutarate dehydrogenase E2 component (dihydrolipoamide succinyltransferase): sucB.
2-Oxoadipate <=> L-2-Aminoadipate. L-2-Aminoadipate + 2-Oxoglutarate <=> 2-Oxoadipate + L-Glutamate (R01939, EC 2.6.1.39). Catalysed by 2-aminoadipate transaminase: AK34_4864, AK34_758.
Pyruvate => Acetyl-CoA. Pyruvate + CoA + NAD+ <=> Acetyl-CoA + CO2 + NADH + H+ (R00209, EC 1.2.1.104). Catalysed by pyruvate dehydrogenase E1 component: aceE (AK34_970); dihydrolipoyl dehydrogenase: lpdA; pyruvate dehydrogenase E2 component (dihydrolipoyllysine-residue acetyltransferase): AK34_1287, aceF (AK34_971).
3-Methyl-2-oxobutanoic acid => 2-Methylpropanoyl-CoA. 3-Methyl-2-oxobutanoic acid + CoA + NAD+ <=> 2-Methylpropanoyl-CoA + CO2 + NADH + H+ (R01210, EC 1.2.1.25). Catalysed by dihydrolipoyl dehydrogenase: lpdA.
2-Oxobutanoate <=> (S)-2-Aminobutanoate. (S)-2-Aminobutanoate + 2-Oxoglutarate <=> 2-Oxobutanoate + L-Glutamate (R10991, EC 2.6.1.42). Catalysed by branched-chain amino acid aminotransferase: ilvE.
(S)-3-Methyl-2-oxopentanoic acid => (S)-2-Methylbutanoyl-CoA. (S)-3-Methyl-2-oxopentanoic acid + CoA + NAD+ <=> (S)-2-Methylbutanoyl-CoA + CO2 + NADH + H+ (R03171, EC 1.2.1.25). Catalysed by dihydrolipoyl dehydrogenase: lpdA.
alpha-Isopropylmalate => (2R,3S)-3-Isopropylmalate. (2R,3S)-3-Isopropylmalate <=> alpha-Isopropylmalate (R10170, EC 4.2.1.33). Catalysed by 3-isopropylmalate/(R)-2-methylmalate dehydratase large subunit: leuC; 3-isopropylmalate/(R)-2-methylmalate dehydratase small subunit: leuD.
(2R,3S)-3-Isopropylmalate => 4-Methyl-2-oxopentanoate. (2R,3S)-3-Isopropylmalate + NAD+ <=> 4-Methyl-2-oxopentanoate + CO2 + NADH + H+ (R10052, EC 1.1.1.85). Catalysed by 3-isopropylmalate dehydrogenase: leuB.
4-Methyl-2-oxopentanoate <=> L-Leucine. L-Leucine + 2-Oxoglutarate <=> 4-Methyl-2-oxopentanoate + L-Glutamate (R01090, EC 2.6.1.42). Catalysed by branched-chain amino acid aminotransferase: ilvE.
4-Methyl-2-oxopentanoate => 3-Methylbutanoyl-CoA. 4-Methyl-2-oxopentanoate + CoA + NAD+ <=> 3-Methylbutanoyl-CoA + CO2 + NADH + H+ (R01651, EC 1.2.1.25). Catalysed by dihydrolipoyl dehydrogenase: lpdA.
L-Alanine <=> Pyruvate. L-Alanine + Glyoxylate <=> Pyruvate + Glycine (R00369, EC 2.6.1.-). Catalysed by 2-aminoadipate transaminase: AK34_4864, AK34_758.
2-(2'-Methylthio)ethylmalic acid <=> 3-(2'-Methylthio)ethylmalic acid (R08620, EC 4.2.1.170). Catalysed by 3-isopropylmalate/(R)-2-methylmalate dehydratase large subunit: leuC.
Links 2-Oxo-5-methylthiopentanoic acid and Homomethionine. 2-Oxo-5-methylthiopentanoic acid + L-Amino acid <=> Homomethionine + 2-Oxo acid (R08622, EC 2.6.1.-). Catalysed by branched-chain amino acid aminotransferase: ilvE.
2-(3'-Methylthio)propylmalic acid <=> 3-(3'-Methylthio)propylmalic acid (R08624, EC 4.2.1.170). Catalysed by 3-isopropylmalate/(R)-2-methylmalate dehydratase large subunit: leuC.
Links 2-Oxo-6-methylthiohexanoic acid and Dihomomethionine. 2-Oxo-6-methylthiohexanoic acid + L-Amino acid <=> Dihomomethionine + 2-Oxo acid (R08626, EC 2.6.1.-). Catalysed by branched-chain amino acid aminotransferase: ilvE.
2-(4'-Methylthio)butylmalic acid <=> 3-(4'-Methylthio)butylmalic acid (R08628, EC 4.2.1.170). Catalysed by 3-isopropylmalate/(R)-2-methylmalate dehydratase large subunit: leuC.
2-(5'-Methylthio)pentylmalic acid <=> 3-(5'-Methylthio)pentylmalic acid (R08634, EC 4.2.1.170). Catalysed by 3-isopropylmalate/(R)-2-methylmalate dehydratase large subunit: leuC.
2-(6'-Methylthio)hexylmalic acid <=> 3-(6'-Methylthio)hexylmalic acid (R08641, EC 4.2.1.170). Catalysed by 3-isopropylmalate/(R)-2-methylmalate dehydratase large subunit: leuC.
2-(7'-Methylthio)heptylmalic acid <=> 3-(7'-Methylthio)heptylmalic acid (R08645, EC 4.2.1.170). Catalysed by 3-isopropylmalate/(R)-2-methylmalate dehydratase large subunit: leuC.

The pathway described above: 2-Oxocarboxylic acid metabolism - Burkholderia dolosa
KEGG pathway bdl01210
Class: Pathway map

Modules complete in this genome
Valine/isoleucine biosynthesis, pyruvate => valine / 2-oxobutanoate => isoleucine (M00019)
Ornithine biosynthesis, glutamate => ornithine (M00028)
Citrate cycle, first carbon oxidation, oxaloacetate => 2-oxoglutarate (M00010)
Citrate cycle, second carbon oxidation, 2-oxoglutarate => oxaloacetate (M00011)
Leucine biosynthesis, 2-oxoisovalerate => 2-oxoisocaproate (M00432)
Pyruvate oxidation, pyruvate => acetyl-CoA (M00307)
